Oxford Tomato Core Model (corihart/Thesis_code): oxidative ethanol degradation I
Organism: an organism or community that the file does not name
6 reactions.

1. ALCOHOL-DEHYDROG-RXN:NIL (ALCOHOL_DEHYDROG_RXN_c_00), EC 1.1.1.1
   NAD + ETOH ⇌ H+ + ACETALD + NADH  (c_00)

2. RXN66-3:NIL (RXN66_3_c_00), EC 1.2.1.3
   NAD + H2O + ACETALD → 2 H+ + ACET + NADH  (c_00)

3. RXN66-3:NIL (RXN66_3_m_00), EC 1.2.1.3
   NAD + H2O + ACETALD → 2 H+ + NADH + ACET  (m_00)

4. ALCOHOL-DEHYDROG-RXN:NIL (ALCOHOL_DEHYDROG_RXN_c_12), EC 1.1.1.1
   ETOH + NAD ⇌ H+ + ACETALD + NADH  (c_12)

5. RXN66-3:NIL (RXN66_3_c_12), EC 1.2.1.3
   NAD + H2O + ACETALD → 2 H+ + ACET + NADH  (c_12)

6. RXN66-3:NIL (RXN66_3_m_12), EC 1.2.1.3
   NAD + H2O + ACETALD → 2 H+ + NADH + ACET  (m_12)